Veillonella_atypica (ChildrenGutMicrobialGEMs): Nitrogen metabolism
Organism: Veillonella atypica
3 reactions.

reaction | equation | compartment | EC | gene rule | PMID
rxn05064: carbamate hydro-lyase | 2 H+ + Carbamate <=> CO2 + NH3 | cytosol | 3.5.1.110 | unknown gene | -
rxn01806: Nitrous-oxide:(acceptor) oxidoreductase (NO-forming) | H2O + NAD + Nitrous oxide => 2 H+ + NADH + 2 NO | cytosol | 1.7.1.14 | unknown gene | -
rxn06874: reduced ferredoxin:dinitrogen oxidoreductase (ATP-hydrolysing) | 6 H+ + 16 ADP + 16 Phosphate + 2 NH3 + H2 + 8 Oxidizedferredoxin => 16 ATP + 16 H2O + 8 Reducedferredoxin + N2 | cytosol | 1.18.6.1 | unknown gene | -